Vitamin A metabolism in Escherichia coli KTE226
Subsystem of AGORA2 Escherichia coli KTE226, a genome-scale metabolic model of Escherichia coli KTE226, version 2.01. It holds 4 reactions and 13 genes.

reaction | equation | compartment | EC | gene rule | PMID
Retinol Dehydrogenase (All-Trans) | NAD+ + All-trans-Retinol <-> H+ + NADH + All-trans-Retinal | cytosol | 1.1.1.1, 1.1.1.105 | A17Q_RS18490 or WP_000737369.1 or A17Q_RS12835 or A17Q_RS13730 or A17Q_RS17080 or A17Q_RS19485 or WP_000234746.1 or A17Q_RS01625 or A17Q_RS21555 | -
Retinol Isomerase (11-Cis) | All-trans-Retinol <-> 11-cis-retinol | cytosol | 5.2.1.7 | WP_001216325.1 | -
Long-Chain-Alcohol O-Fatty-Acyltransferase | Palmitoyl-CoA (n-C16:0CoA) + 11-cis-retinol <-> 11-Cis-Retinyl-Palmitate + CoA | cytosol | 2.3.1.75, 2.3.1.76, 2.3.1.135 | WP_000584522.1 or A17Q_RS08280 or WP_000086709.1 | -
Acyl-CoA:retinol O-acyltransferase | Acyl coenzyme A + All-trans-Retinol <-> Retinyl Ester + CoA + H+ | cytosol | - | WP_000584522.1 or A17Q_RS08280 or WP_000086709.1 | -